AGORA2 Corynebacterium matruchotii NCTC10254: Transport, extracellular
Organism: Corynebacterium matruchotii NCTC10254
109 reactions and 67 genes.

reaction | equation | compartment | EC | gene rule | PMID
ACGApts: N-Acetyl-D-glucosamine transport via PEP:Pyr PTS | N-acetyl-D-glucosamine [extracellular space] + Phosphoenolpyruvate [cytosol] -> N-acetyl-D-glucosamine 6-phosphate(2-) [cytosol] + Pyruvate [cytosol] | several | 2.7.1.69 | unknown gene and DR045_RS09120 and DR045_RS07505 and DR045_RS07505 | -
ACtr: acetate transporter | Acetate [extracellular space] <-> Acetate [cytosol] | several | - | - | -
ADEt2r: adenine transport in via proton symport, reversible | Adenine [extracellular space] + H+ [extracellular space] <-> Adenine [cytosol] + H+ [cytosol] | several | - | - | -
ALAASPabc: L-alanyl-L-aspartate transport via ABC system | L-alanyl-L-aspartate [extracellular space] + ATP [cytosol] + H2O [cytosol] -> ADP [cytosol] + L-alanyl-L-aspartate [cytosol] + H+ [cytosol] + phosphate [cytosol] | several | - | DR045_RS05535 or DR045_RS02290 or DR045_RS02295 or (DR045_RS12895 or DR045_RS05550 or DR045_RS09540 or DR045_RS11430) or (DR045_RS02310 or DR045_RS02305 or DR045_RS02315 or DR045_RS08770 or DR045_RS02300) | -
ALAGLNabc: L-alanyl-L-glutamine transport via ABC system | L-alanyl-L-glutamine [extracellular space] + ATP [cytosol] + H2O [cytosol] -> ADP [cytosol] + L-alanyl-L-glutamine [cytosol] + H+ [cytosol] + phosphate [cytosol] | several | - | DR045_RS05535 or DR045_RS02290 or DR045_RS02295 or (DR045_RS12895 or DR045_RS09540 or DR045_RS05550 or DR045_RS11430) or (DR045_RS02305 or DR045_RS02310 or DR045_RS08770 or DR045_RS02315 or DR045_RS02300) | -
ALAGLUabc: L-alanyl-L-glutamate transport via ABC system | L-alanyl-L-glutamate [extracellular space] + ATP [cytosol] + H2O [cytosol] -> ADP [cytosol] + L-alanyl-L-glutamate [cytosol] + H+ [cytosol] + phosphate [cytosol] | several | - | DR045_RS05535 or DR045_RS02290 or DR045_RS02295 or (DR045_RS05550 or DR045_RS09540 or DR045_RS11430 or DR045_RS12895) or (DR045_RS02305 or DR045_RS02310 or DR045_RS02300 or DR045_RS08770 or DR045_RS02315) | -
ALAGLYabc: L-alanylglycine transport via ABC system | L-alanylglycine [extracellular space] + ATP [cytosol] + H2O [cytosol] -> ADP [cytosol] + L-alanylglycine [cytosol] + H+ [cytosol] + phosphate [cytosol] | several | - | DR045_RS05535 or DR045_RS02290 or DR045_RS02295 or (DR045_RS05550 or DR045_RS09540 or DR045_RS11430 or DR045_RS12895) or (DR045_RS02305 or DR045_RS02310 or DR045_RS02300 or DR045_RS08770 or DR045_RS02315) | -
ALAHISabc: L-alanyl-L-histidine transport via ABC system | L-alanyl-L-histidine [extracellular space] + ATP [cytosol] + H2O [cytosol] -> ADP [cytosol] + L-alanyl-L-histidine [cytosol] + H+ [cytosol] + phosphate [cytosol] | several | - | DR045_RS05535 or DR045_RS02290 or DR045_RS02295 or (DR045_RS12895 or DR045_RS09540 or DR045_RS11430 or DR045_RS05550) or (DR045_RS02305 or DR045_RS02310 or DR045_RS02315 or DR045_RS08770 or DR045_RS02300) | -
ALALEUabc: L-alanyl-L-leucine transport via ABC system | L-alanyl-L-leucine [extracellular space] + ATP [cytosol] + H2O [cytosol] -> ADP [cytosol] + L-alanyl-L-leucine [cytosol] + H+ [cytosol] + phosphate [cytosol] | several | - | DR045_RS05535 or DR045_RS02290 or DR045_RS02295 or (DR045_RS12895 or DR045_RS09540 or DR045_RS05550 or DR045_RS11430) or (DR045_RS02305 or DR045_RS02310 or DR045_RS02300 or DR045_RS02315 or DR045_RS08770) | -
ALATHRabc: L-alanyl-L-threonine transport via ABC system | L-alanyl-L-threonine [extracellular space] + ATP [cytosol] + H2O [cytosol] -> ADP [cytosol] + L-alanyl-L-threonine [cytosol] + H+ [cytosol] + phosphate [cytosol] | several | - | DR045_RS05535 or DR045_RS02290 or DR045_RS02295 or (DR045_RS09540 or DR045_RS05550 or DR045_RS11430 or DR045_RS12895) or (DR045_RS02310 or DR045_RS02305 or DR045_RS08770 or DR045_RS02315 or DR045_RS02300) | -
ALAt4r: Alanine-Sodium symporter | L-alanine [extracellular space] + Sodium [extracellular space] <-> L-alanine [cytosol] + Sodium [cytosol] | several | - | DR045_RS00310 or DR045_RS00315 | -
ARBTpts: arbutin transport via PEP:Pyr PTS | Arbutin [extracellular space] + Phosphoenolpyruvate [cytosol] -> Arbutin 6-phosphate [cytosol] + Pyruvate [cytosol] | several | - | unknown gene and DR045_RS06855 and DR045_RS09120 and DR045_RS06855 and DR045_RS06855 | -
ARGt2: L arginine transport in via proton symport | L-arginine [extracellular space] + H+ [extracellular space] -> L-arginine [cytosol] + H+ [cytosol] | several | - | - | -
r1667: Y+Lat2 Utilized Transport | L-arginine [extracellular space] + Ornithine [cytosol] <-> L-arginine [cytosol] + Ornithine [extracellular space] | several | - | DR045_RS11130 | -
ASNt2r: L-asparagine reversible transport via proton symport | L-asparagine [extracellular space] + H+ [extracellular space] <-> L-asparagine [cytosol] + H+ [cytosol] | several | - | - | -
BTNabc: Biotin transport via ABC system | ATP [cytosol] + Biotin [extracellular space] + H2O [cytosol] -> ADP [cytosol] + Biotin [cytosol] + H+ [cytosol] + phosphate [cytosol] | several | - | DR045_RS09255 | -
CAt4i: Calcium transport via proton antiport, irreversible | calcium(2+) [extracellular space] + H+ [cytosol] -> calcium(2+) [cytosol] + H+ [extracellular space] | several | - | - | -
CD2abc1: cadmium transport out via ABC system | ATP [cytosol] + Cadmium [cytosol] + H2O [cytosol] -> ADP [cytosol] + Cadmium [extracellular space] + H+ [cytosol] + phosphate [cytosol] | several | 3.6.3.3, 3.6.3.46 | DR045_RS12465 or DR045_RS04635 or DR045_RS04590 | -
CD2t6r: cadmium transport out via antiport, reversible | Cadmium [cytosol] + H+ [extracellular space] + potassium [extracellular space] <-> Cadmium [extracellular space] + H+ [cytosol] + potassium [cytosol] | several | - | DR045_RS10775 | -
Kt1r: potassium transport via uniport reversible (facilitated diffusion) | potassium [extracellular space] <-> potassium [cytosol] | several | - | - | -
ZN2t4: Zinc transport out via antiport | H+ [extracellular space] + potassium [extracellular space] + Zinc [cytosol] <-> H+ [cytosol] + potassium [cytosol] + Zinc [extracellular space] | several | - | DR045_RS10775 | -
ZNabc: zinc transport via ABC system | ATP [cytosol] + H2O [cytosol] + Zinc [extracellular space] -> ADP [cytosol] + H+ [cytosol] + phosphate [cytosol] + Zinc [cytosol] | several | 3.6.3.5 | DR045_RS00025 and unknown genes | -
CGLYabc: L-cysteinylglycine transport via ABC system | ATP [cytosol] + L-cysteinylglycine [extracellular space] + H2O [cytosol] -> ADP [cytosol] + L-cysteinylglycine [cytosol] + H+ [cytosol] + phosphate [cytosol] | several | - | DR045_RS05535 or DR045_RS02290 or DR045_RS02295 or (DR045_RS11430 or DR045_RS09540 or DR045_RS05550 or DR045_RS12895) or (DR045_RS08770 or DR045_RS02315 or DR045_RS02300 or DR045_RS02310 or DR045_RS02305) | -
CHLt2r: choline transport via proton symport, reversible | Choline [extracellular space] + H+ [extracellular space] <-> Choline [cytosol] + H+ [cytosol] | several | - | DR045_RS10195 | -
CO2t: CO2 Transporter via Diffusion | CO2 [extracellular space] <-> CO2 [cytosol] | several | - | - | -
COBALTt5: cobalt transport in/out via permease (no H+) | Co2+ [cytosol] <-> Co2+ [extracellular space] | several | - | DR045_RS06580 | -
CYTDt2r: Cytidine Transport in via Proton Symport, Reversible | Cytidine [extracellular space] + H+ [extracellular space] <-> Cytidine [cytosol] + H+ [cytosol] | several | - | - | -
DAPabc: M-diaminopimelic acid ABC transport | meso-2,6-Diaminoheptanedioate [extracellular space] + ATP [cytosol] + H2O [cytosol] -> meso-2,6-Diaminoheptanedioate [cytosol] + ADP [cytosol] + H+ [cytosol] + phosphate [cytosol] | several | - | - | -
DEXTRINabc: Dextrin uptake via ABC transporter | ATP [cytosol] + Dextrin [extracellular space] + H2O [cytosol] -> ADP [cytosol] + Dextrin [cytosol] + H+ [cytosol] + phosphate [cytosol] | several | - | - | -
DRIBabc: Deoxyribose transport via ABC system | ATP [cytosol] + 2-deoxy-D-ribose [extracellular space] + H2O [cytosol] -> ADP [cytosol] + 2-deoxy-D-ribose [cytosol] + H+ [cytosol] + phosphate [cytosol] | several | - | DR045_RS01335 and DR045_RS01320 and unknown gene and (DR045_RS01325 or DR045_RS01330) | -
FE2abc: iron (II) transport via ABC system | ATP [cytosol] + Fe2+ [extracellular space] + H2O [cytosol] -> ADP [cytosol] + Fe2+ [cytosol] + H+ [cytosol] + phosphate [cytosol] | several | - | DR045_RS01420 | -
FE3abc: iron (III) transport via ABC system | ATP [cytosol] + Fe3+ [extracellular space] + H2O [cytosol] -> ADP [cytosol] + Fe3+ [cytosol] + H+ [cytosol] + phosphate [cytosol] | several | 3.6.3.30 | - | -
FEDCabc: iron (III) dicitrate transport via ABC system | ATP [cytosol] + 2 Citrate [extracellular space] + Fe3+ [extracellular space] + H2O [cytosol] -> ADP [cytosol] + 2 Citrate [cytosol] + Fe3+ [cytosol] + H+ [cytosol] + phosphate [cytosol] | several | - | DR045_RS02145 or DR045_RS02130 | -
FOLt: Folate Transport via Proton Symport | Folate [extracellular space] + H+ [extracellular space] <-> Folate [cytosol] + H+ [cytosol] | several | - | - | -
FRUpts: D-fructose transport via PEP:Pyr PTS | D-Fructose [extracellular space] + Phosphoenolpyruvate [cytosol] -> D-Fructose 1-phosphate [cytosol] + Pyruvate [cytosol] | several | - | unknown gene and DR045_RS09120 and DR045_RS09140 and DR045_RS09140 and DR045_RS09140 | -
GALTpts: Galactitol transport via PEP:Pyr PTS | galactitol [extracellular space] + Phosphoenolpyruvate [cytosol] -> Galactitol 1-phosphate [cytosol] + Pyruvate [cytosol] | several | - | unknown genes and DR045_RS09120 and unknown gene | -
GAMpts: D-glucosamine transport via PEP:Pyr PTS | D-Glucosamine [extracellular space] + Phosphoenolpyruvate [cytosol] -> D-Glucosamine 6-phosphate [cytosol] + Pyruvate [cytosol] | several | - | DR045_RS09120 and unknown gene | -
GLCabc: D-glucose transport via ABC system | ATP [cytosol] + D-glucose [extracellular space] + H2O [cytosol] -> ADP [cytosol] + D-glucose [cytosol] + H+ [cytosol] + phosphate [cytosol] | several | 3.6.3.17 | - | -
GLCpts: D-glucose transport via PEP:Pyr PTS | D-glucose [extracellular space] + Phosphoenolpyruvate [cytosol] -> D-Glucose 6-phosphate [cytosol] + Pyruvate [cytosol] | several | - | unknown genes and DR045_RS09120 and unknown genes | -
GLNabc: L-glutamine transport via ABC system | ATP [cytosol] + L-glutamine [extracellular space] + H2O [cytosol] -> ADP [cytosol] + L-glutamine [cytosol] + H+ [cytosol] + phosphate [cytosol] | several | 3.6.3.21 | DR045_RS07370 and unknown genes | -
GLUt2r: L-glutamate transport via proton symport, reversible | L-glutamate [extracellular space] + H+ [extracellular space] <-> L-glutamate [cytosol] + H+ [cytosol] | several | - | DR045_RS03740 | -
GLYASNabc: Glycyl-L-asparagine transport via ABC system | ATP [cytosol] + Glycyl-L-asparagine [extracellular space] + H2O [cytosol] -> ADP [cytosol] + Glycyl-L-asparagine [cytosol] + H+ [cytosol] + phosphate [cytosol] | several | - | DR045_RS05535 or DR045_RS02290 or DR045_RS02295 or (DR045_RS05550 or DR045_RS09540 or DR045_RS11430 or DR045_RS12895) or (DR045_RS02300 or DR045_RS08770 or DR045_RS02315 or DR045_RS02310 or DR045_RS02305) | -
GLYASPabc: Glycyl-L-aspartate transport via ABC system | ATP [cytosol] + Glycyl-L-aspartate [extracellular space] + H2O [cytosol] -> ADP [cytosol] + Glycyl-L-aspartate [cytosol] + H+ [cytosol] + phosphate [cytosol] | several | - | DR045_RS05535 or DR045_RS02290 or DR045_RS02295 or (DR045_RS12895 or DR045_RS09540 or DR045_RS05550 or DR045_RS11430) or (DR045_RS02310 or DR045_RS02305 or DR045_RS08770 or DR045_RS02315 or DR045_RS02300) | -
GLYBabc: Glycine betaine transport via ABC system | ATP [cytosol] + glycine betaine [extracellular space] + H2O [cytosol] -> ADP [cytosol] + glycine betaine [cytosol] + H+ [cytosol] + phosphate [cytosol] | several | - | (DR045_RS06690 or DR045_RS07980) or DR045_RS07985 or DR045_RS07970 | -
GLYC3Pabc: sn-Glycerol 3-phosphate transport via ABC system | ATP [cytosol] + Glycerol 3-phosphate [extracellular space] + H2O [cytosol] -> ADP [cytosol] + Glycerol 3-phosphate [cytosol] + H+ [cytosol] + phosphate [cytosol] | several | 3.6.3.20 | DR045_RS02445 | -
GLYCYSabc: Gly-Cys ABC transporter | ATP [cytosol] + Gly-Cys [extracellular space] + H2O [cytosol] -> ADP [cytosol] + Gly-Cys [cytosol] + H+ [cytosol] + phosphate [cytosol] | several | - | DR045_RS05535 or DR045_RS02290 or DR045_RS02295 or (DR045_RS09540 or DR045_RS11430 or DR045_RS05550 or DR045_RS12895) or (DR045_RS02305 or DR045_RS02310 or DR045_RS02300 or DR045_RS08770 or DR045_RS02315) | -
GLYGLNabc: Glycyl-L-glutamine transport via ABC system | ATP [cytosol] + Glycyl-L-glutamine [extracellular space] + H2O [cytosol] -> ADP [cytosol] + Glycyl-L-glutamine [cytosol] + H+ [cytosol] + phosphate [cytosol] | several | - | DR045_RS05535 or DR045_RS02290 or DR045_RS02295 or (DR045_RS12895 or DR045_RS09540 or DR045_RS05550 or DR045_RS11430) or (DR045_RS02310 or DR045_RS02305 or DR045_RS02300 or DR045_RS02315 or DR045_RS08770) | -
GLYGLUabc: Glycyl-L-glutamate transport via ABC system | ATP [cytosol] + Glycyl-L-glutamate [extracellular space] + H2O [cytosol] -> ADP [cytosol] + Glycyl-L-glutamate [cytosol] + H+ [cytosol] + phosphate [cytosol] | several | - | DR045_RS05535 or DR045_RS02290 or DR045_RS02295 or (DR045_RS09540 or DR045_RS05550 or DR045_RS11430 or DR045_RS12895) or (DR045_RS02300 or DR045_RS08770 or DR045_RS02315 or DR045_RS02305 or DR045_RS02310) | -
GLYLEUPEPT1tc: Transport of Glycylleucine by the Apical Pept1 Amino Acid Transporters | Glycylleucine [extracellular space] + H+ [extracellular space] -> Glycylleucine [cytosol] + H+ [cytosol] | several | - | DR045_RS05535 or DR045_RS02290 or DR045_RS02295 or (DR045_RS11430 or DR045_RS09540 or DR045_RS05550 or DR045_RS12895) or (DR045_RS02305 or DR045_RS02310 or DR045_RS02300 or DR045_RS08770 or DR045_RS02315) | -
GLYMETabc: Glycyl-L-methionine transport via ABC system | ATP [cytosol] + Glycyl-L-methionine [extracellular space] + H2O [cytosol] -> ADP [cytosol] + Glycyl-L-methionine [cytosol] + H+ [cytosol] + phosphate [cytosol] | several | - | DR045_RS05535 or DR045_RS02290 or DR045_RS02295 or (DR045_RS09540 or DR045_RS05550 or DR045_RS11430 or DR045_RS12895) or (DR045_RS02305 or DR045_RS02310 or DR045_RS02300 or DR045_RS02315 or DR045_RS08770) | -
GLYPHEabc: Glycyl-L-phenylalanine transport via ABC system | ATP [cytosol] + Glycylphenylalanine [extracellular space] + H2O [cytosol] -> ADP [cytosol] + Glycylphenylalanine [cytosol] + H+ [cytosol] + phosphate [cytosol] | several | - | DR045_RS05535 or DR045_RS02290 or DR045_RS02295 or (DR045_RS05550 or DR045_RS09540 or DR045_RS11430 or DR045_RS12895) or (DR045_RS02305 or DR045_RS02310 or DR045_RS02315 or DR045_RS08770 or DR045_RS02300) | -
GLYPROabc: Glycyl-L-proline transport via ABC system | ATP [cytosol] + Glycylproline [extracellular space] + H2O [cytosol] -> ADP [cytosol] + Glycylproline [cytosol] + H+ [cytosol] + phosphate [cytosol] | several | - | DR045_RS05535 or DR045_RS02290 or DR045_RS02295 or (DR045_RS12895 or DR045_RS09540 or DR045_RS11430 or DR045_RS05550) or (DR045_RS08770 or DR045_RS02315 or DR045_RS02300 or DR045_RS02310 or DR045_RS02305) | -
GLYTYRabc: Glycyl-L-tyrosine transport via ABC system | ATP [cytosol] + Glycyl-L-tyrosine [extracellular space] + H2O [cytosol] -> ADP [cytosol] + Glycyl-L-tyrosine [cytosol] + H+ [cytosol] + phosphate [cytosol] | several | - | DR045_RS05535 or DR045_RS02290 or DR045_RS02295 or (DR045_RS12895 or DR045_RS05550 or DR045_RS09540 or DR045_RS11430) or (DR045_RS02310 or DR045_RS02305 or DR045_RS08770 or DR045_RS02315 or DR045_RS02300) | -
GSNt2: guanosine transport in via proton symport | Guanosine [extracellular space] + H+ [extracellular space] -> Guanosine [cytosol] + H+ [cytosol] | several | - | - | -
H2Ot: H2O Transport via Diffusion | H2O [extracellular space] <-> H2O [cytosol] | several | - | - | -
HEMEti: Heme transport via ABC system | ATP [cytosol] + H2O [cytosol] + Protoheme [extracellular space] -> ADP [cytosol] + H+ [cytosol] + Protoheme [cytosol] + phosphate [cytosol] | several | 3.6.3.41 | - | -
HG2abc: Mercury (Hg+2) ABC transporter | ATP [cytosol] + H2O [cytosol] + Hg2+ [cytosol] -> ADP [cytosol] + H+ [cytosol] + Hg2+ [extracellular space] + phosphate [cytosol] | several | - | DR045_RS04590 or DR045_RS04635 or DR045_RS12465 | -
HYXNt: Hypoxanthine Transport | Hypoxanthine [extracellular space] <-> Hypoxanthine [cytosol] | several | - | DR045_RS10560 | -
ILEt2r: L-isoleucine reversible transport via proton symport | H+ [extracellular space] + L-isoleucine [extracellular space] <-> H+ [cytosol] + L-isoleucine [cytosol] | several | - | DR045_RS05560 | -
LEUt2r: L-leucine reversible transport via proton symport | H+ [extracellular space] + L-leucine [extracellular space] <-> H+ [cytosol] + L-leucine [cytosol] | several | - | DR045_RS05560 | -
L_LACt2r: L-Lactate Reversible Transport via Proton Symport | H+ [extracellular space] + L-lactate [extracellular space] <-> H+ [cytosol] + L-lactate [cytosol] | several | - | DR045_RS12660 | -
MALTHXabc: maltohexaose transport via ABC system | ATP [cytosol] + H2O [cytosol] + Maltohexaose [extracellular space] -> ADP [cytosol] + H+ [cytosol] + Maltohexaose [cytosol] + phosphate [cytosol] | several | - | (DR045_RS02385 or DR045_RS01225) or (DR045_RS02380 or DR045_RS01230) or (DR045_RS01220 or DR045_RS02390) | -
MALTTRabc: Maltotriose transport via ABC system | ATP [cytosol] + H2O [cytosol] + maltotriose [extracellular space] -> ADP [cytosol] + H+ [cytosol] + maltotriose [cytosol] + phosphate [cytosol] | several | 3.6.3 | (DR045_RS01225 or DR045_RS02385) and (DR045_RS02380 or DR045_RS01230) and (DR045_RS01220 or DR045_RS02390) and unknown gene | -
MALTabc: maltose transport via ABC system | ATP [cytosol] + H2O [cytosol] + Maltose [extracellular space] -> ADP [cytosol] + H+ [cytosol] + Maltose [cytosol] + phosphate [cytosol] | several | 3.6.3.19 | (DR045_RS02385 or DR045_RS01225) and (DR045_RS01220 or DR045_RS02390) and (DR045_RS02380 or DR045_RS01230) | -
MALTpts: maltose transport via PEP:Pyr PTS | Maltose [extracellular space] + Phosphoenolpyruvate [cytosol] -> Maltose 6-phosphate [cytosol] + Pyruvate [cytosol] | several | - | unknown genes and DR045_RS09120 and unknown gene | -
MANabc: mannose transport via ABC transporter | ATP [cytosol] + H2O [cytosol] + D-Mannose [extracellular space] -> ADP [cytosol] + H+ [cytosol] + D-Mannose [cytosol] + phosphate [cytosol] | several | - | - | -
MANpts: D-mannose transport via PEP:Pyr PTS | D-Mannose [extracellular space] + Phosphoenolpyruvate [cytosol] -> D-Mannose 6-phosphate [cytosol] + Pyruvate [cytosol] | several | - | unknown genes and DR045_RS09120 | -
METALAabc: L-methionyl-L-alanine transport via ABC system | ATP [cytosol] + H2O [cytosol] + L-methionyl-L-alanine [extracellular space] -> ADP [cytosol] + H+ [cytosol] + L-methionyl-L-alanine [cytosol] + phosphate [cytosol] | several | - | DR045_RS05535 or DR045_RS02290 or DR045_RS02295 or (DR045_RS05550 or DR045_RS09540 or DR045_RS11430 or DR045_RS12895) or (DR045_RS02300 or DR045_RS02315 or DR045_RS08770 or DR045_RS02310 or DR045_RS02305) | -
METDabc: D-methionine transport via ABC system | ATP [cytosol] + H2O [cytosol] + D-Methionine [extracellular space] -> ADP [cytosol] + H+ [cytosol] + D-Methionine [cytosol] + phosphate [cytosol] | several | - | (DR045_RS03795 or DR045_RS01610) and unknown gene and (DR045_RS01600 or DR045_RS03785) | -
METSOX1abc: L-methionine S-oxide transport via ABC system | ATP [cytosol] + H2O [cytosol] + L-Methionine Sulfoxide [extracellular space] -> ADP [cytosol] + H+ [cytosol] + L-Methionine Sulfoxide [cytosol] + phosphate [cytosol] | several | - | (DR045_RS03785 or DR045_RS01600) and unknown gene and (DR045_RS01610 or DR045_RS03795) | -
METSOX2abc: L-methionine R-oxide transport via ABC system | ATP [cytosol] + H2O [cytosol] + L-methionine-R-sulfoxide [extracellular space] -> ADP [cytosol] + H+ [cytosol] + L-methionine-R-sulfoxide [cytosol] + phosphate [cytosol] | several | - | (DR045_RS03795 or DR045_RS01610) and (DR045_RS01600 or DR045_RS03785) and unknown gene | -
METabc: L-methionine transport via ABC system | ATP [cytosol] + H2O [cytosol] + L-methionine [extracellular space] -> ADP [cytosol] + H+ [cytosol] + L-methionine [cytosol] + phosphate [cytosol] | several | - | (DR045_RS01600 or DR045_RS03785) and unknown gene and (DR045_RS03795 or DR045_RS01610) | -
MNLpts: mannitol transport via PEP:Pyr PTS | D-Mannitol [extracellular space] + Phosphoenolpyruvate [cytosol] -> D-Mannitol 1-phosphate [cytosol] + Pyruvate [cytosol] | several | - | unknown gene and DR045_RS09120 and unknown genes | -
MNabc: manganese transport via ABC system | ATP [cytosol] + H2O [cytosol] + Mn2+ [extracellular space] -> ADP [cytosol] + H+ [cytosol] + Mn2+ [cytosol] + phosphate [cytosol] | several | 3.6.3.35 | unknown gene and DR045_RS03410 and unknown genes | -
NAt3_1: Sodium Proton Antiporter (H:Na Is 1:1) | H+ [extracellular space] + Sodium [cytosol] <-> H+ [cytosol] + Sodium [extracellular space] | several | - | DR045_RS11725 or (unknown gene and DR045_RS11725) | -
NH4tb: Transport of Ammonium ion | Ammonium [extracellular space] <-> Ammonium [cytosol] | several | 3.2.1.18 | - | -
NMNP: NMN permease | NMN [extracellular space] -> NMN [cytosol] | several | - | DR045_RS01765 | -
NO2t2r: nitrite transport in via proton symport, reversible | H+ [extracellular space] + Nitrite [extracellular space] <-> H+ [cytosol] + Nitrite [cytosol] | several | - | DR045_RS12700 | -
NO3t2: nitrate transport in via proton symport | H+ [extracellular space] + Nitrate [extracellular space] -> H+ [cytosol] + Nitrate [cytosol] | several | - | DR045_RS12700 | -
O2t5i: O2 transport in via diffusion | O2 [extracellular space] -> O2 [cytosol] | several | - | - | -
OCDCAt2: Octadecanoate transport via proton symport | H+ [extracellular space] + octadecanoate (n-C18:0) [extracellular space] -> H+ [cytosol] + octadecanoate (n-C18:0) [cytosol] | several | - | - | -
PBt: Lead (Pb+2) ABC transporter | ATP [cytosol] + H2O [cytosol] + Lead [cytosol] -> ADP [cytosol] + H+ [cytosol] + Lead [extracellular space] + phosphate [cytosol] | several | - | DR045_RS04635 or DR045_RS12465 or DR045_RS04590 | -
PIt6b: Transport of Orthophosphate | H+ [extracellular space] + phosphate [extracellular space] <-> H+ [cytosol] + phosphate [cytosol] | several | 3.2.1.18 | DR045_RS07810 | -
PNTOabc: Pantothenate transport via ECF transporter | ATP [cytosol] + H2O [cytosol] + (R)-Pantothenate [extracellular space] -> ADP [cytosol] + H+ [cytosol] + phosphate [cytosol] + (R)-Pantothenate [cytosol] | several | - | - | -
PPIt2e: Diphosphate export via proton symport | H+ [cytosol] + Diphosphate [cytosol] -> H+ [extracellular space] + Diphosphate [extracellular space] | several | - | DR045_RS07810 | -
PROabc: L-proline transport via ABC system | ATP [cytosol] + H2O [cytosol] + L-proline [extracellular space] -> ADP [cytosol] + H+ [cytosol] + phosphate [cytosol] + L-proline [cytosol] | several | - | (DR045_RS07980 or DR045_RS06690) or DR045_RS07985 | -
PROt4r: proline transporter | Sodium [extracellular space] + L-proline [extracellular space] <-> Sodium [cytosol] + L-proline [cytosol] | several | - | DR045_RS12570 | -
PTRCt2: putrescine transport in via proton symport | H+ [extracellular space] + Putrescine [extracellular space] -> H+ [cytosol] + Putrescine [cytosol] | several | - | - | -
RIBFLVt2r: riboflavin transport in via proton symport reversible | H+ [extracellular space] + Riboflavin [extracellular space] <-> H+ [cytosol] + Riboflavin [cytosol] | several | - | - | -
SALCpts: salicin transport via PEP:Pyr PTS | Phosphoenolpyruvate [cytosol] + Salicin [extracellular space] -> Pyruvate [cytosol] + Salicin 6-phosphate [cytosol] | several | - | DR045_RS09120 and DR045_RS06855 and unknown gene and DR045_RS06855 and DR045_RS06855 | -
SBTpts: D sorbitol transport via PEPPyr PTS | Phosphoenolpyruvate [cytosol] + D-glucitol [extracellular space] -> Pyruvate [cytosol] + D-Sorbitol 6-phosphate [cytosol] | several | - | unknown genes and DR045_RS09120 and unknown gene | -
SERt2r: L-serine reversible transport via proton symport | H+ [extracellular space] + L-serine [extracellular space] <-> H+ [cytosol] + L-serine [cytosol] | several | - | - | -
SPMDabc: spermidine transport via ABC system | ATP [cytosol] + H2O [cytosol] + Spermidine [extracellular space] -> ADP [cytosol] + H+ [cytosol] + phosphate [cytosol] + Spermidine [cytosol] | several | 3.6.3.31 | - | -
SUCCt2r: succinate transport via proton symport | H+ [extracellular space] + Succinate [extracellular space] <-> H+ [cytosol] + Succinate [cytosol] | several | - | - | -
SUCpts: sucrose transport via PEP:Pyr PTS | Phosphoenolpyruvate [cytosol] + Sucrose [extracellular space] -> Pyruvate [cytosol] + Sucrose 6-phosphate [cytosol] | several | 2.7.1.69 | DR045_RS02045 and unknown gene and DR045_RS02045 and DR045_RS09120 | -
SULabc: sulfate transport via ABC system | ATP [cytosol] + H2O [cytosol] + sulfate [extracellular space] -> ADP [cytosol] + H+ [cytosol] + phosphate [cytosol] + sulfate [cytosol] | several | 3.6.3.25 | DR045_RS07815 | -
THMabc: thiamine transport via ABC system | ATP [cytosol] + H2O [cytosol] + Thiamin [extracellular space] -> ADP [cytosol] + H+ [cytosol] + phosphate [cytosol] + Thiamin [cytosol] | several | - | DR045_RS11420 and DR045_RS11415 and unknown gene | -
TREpts: trehalose transport via PEP:Pyr PTS | Phosphoenolpyruvate [cytosol] + Trehalose [extracellular space] -> Pyruvate [cytosol] + alpha,alpha-Trehalose 6-phosphate [cytosol] | several | 2.7.1.69 | DR045_RS09120 and DR045_RS01375 and DR045_RS01375 and unknown gene | -
TYRt2r: L-tyrosine reversible transport via proton symport | H+ [extracellular space] + L-tyrosine [extracellular space] <-> H+ [cytosol] + L-tyrosine [cytosol] | several | - | - | -
URAt2r: uracil transport in via proton symport reversible | H+ [extracellular space] + uracil [extracellular space] <-> H+ [cytosol] + uracil [cytosol] | several | - | DR045_RS09180 | -
VALt2r: L-valine reversible transport via proton symport | H+ [extracellular space] + L-valine [extracellular space] <-> H+ [cytosol] + L-valine [cytosol] | several | - | DR045_RS05560 | -
r1144: Major Facilitator (Mfs) Tcdb:2.A.18.6.3 | L-glutamate [extracellular space] + Sodium [extracellular space] -> L-glutamate [cytosol] + Sodium [cytosol] | several | - | DR045_RS03740 | -
r2137: Major Facilitator(MFS) TCDB:2.A.1.14.6 | Chloride [extracellular space] <-> Chloride [cytosol] | several | - | - | -
Cuabc: Copper transport via ABC system | ATP [cytosol] + Cu2+ [extracellular space] + H2O [cytosol] -> ADP [cytosol] + Cu2+ [cytosol] + H+ [cytosol] + phosphate [cytosol] | several | 3.6.3.4 | DR045_RS04590 or DR045_RS12465 or DR045_RS04635 or DR045_RS02795 | -
Cut1: Copper export via ATPase | ATP [cytosol] + Cu2+ [cytosol] + H2O [cytosol] -> ADP [cytosol] + Cu2+ [extracellular space] + H+ [cytosol] + phosphate [cytosol] | several | 3.6.3, 3.6.3.4 | DR045_RS12465 or DR045_RS04635 or DR045_RS02795 or DR045_RS04590 | -
MG2abc: magnesium transport via ABC system | ATP [cytosol] + H2O [cytosol] + magnesium [extracellular space] -> ADP [cytosol] + H+ [cytosol] + magnesium [cytosol] + phosphate [cytosol] | several | 3.6.3.2 | - | -
MGt5: magnesium transport in/out via permease (no H+) | magnesium [cytosol] <-> magnesium [extracellular space] | several | - | DR045_RS06580 | -
RIBABCte: D-ribose transport out via ABC system | ATP [cytosol] + H2O [cytosol] + D-ribose [cytosol] -> ADP [cytosol] + H+ [cytosol] + phosphate [cytosol] + D-ribose [extracellular space] | several | - | DR045_RS01335 and DR045_RS01320 and unknown gene and (DR045_RS01330 or DR045_RS01325) | -
RIBabc: D-ribose transport via ABC system | ATP [cytosol] + H2O [cytosol] + D-ribose [extracellular space] -> ADP [cytosol] + H+ [cytosol] + phosphate [cytosol] + D-ribose [cytosol] | several | 3.6.3.17 | DR045_RS01335 and DR045_RS01320 and (DR045_RS01325 or DR045_RS01330) and unknown gene | -